# Cardiolipin Biosynthesis CL(8:0/8:0/i-13:0/i-21:0) (SMP0346422)

Organism: Homo sapiens
Category: Metabolite Pathway / Metabolic

## Description
Cardiolipin (CL) is an important component of the inner mitochondrial membrane where it constitutes about 20% of the total lipid composition. It is essential for the optimal function of numerous enzymes that are involved in mitochondrial energy metabolism (Wikipedia). Cardiolipin biosynthesis occurs mainly in the mitochondria, but there also exists an alternative synthesis route for CDP-diacylglycerol that takes place in the endoplasmic reticulum. This second route may supplement this pathway. All membrane-localized enzymes are coloured dark green in the image. First, dihydroxyacetone phosphate (or glycerone phosphate) from glycolysis is used by the cytosolic enzyme glycerol-3-phosphate dehydrogenase [NAD(+)] to synthesize sn-glycerol 3-phosphate. Second, the mitochondrial outer membrane enzyme glycerol-3-phosphate acyltransferase esterifies an acyl-group to the sn-1 position of sn-glycerol 3-phosphate to form 1-acyl-sn-glycerol 3-phosphate (lysophosphatidic acid or LPA). Third, the enzyme 1-acyl-sn-glycerol-3-phosphate acyltransferase converts LPA into phosphatidic acid (PA or 1,2-diacyl-sn-glycerol 3-phosphate) by esterifying an acyl-group to the sn-2 position of the glycerol backbone. PA is then transferred to the inner mitochondrial membrane to continue cardiolipin synthesis. Fourth, magnesium-dependent phosphatidate cytidylyltransferase catalyzes the conversion of PA into CDP-diacylglycerol. Fifth, CDP-diacylglycerol--glycerol-3-phosphate 3-phosphatidyltransferase synthesizes phosphatidylglycerophosphate (PGP). Sixth, phosphatidylglycerophosphatase and protein-tyrosine phosphatase dephosphorylates PGP to form phosphatidylglycerol (PG). Last, cardiolipin synthase catalyzes the synthesis of cardiolipin by transferring a phosphatidyl group from a second CDP-diacylglycerol to PG. It requires a divalent metal cation cofactor.

## Reactions among these elements
1. Dihydroxyacetone phosphate + NADH => Glycerol 3-phosphate + NAD; catalyst: Glycerol-3-phosphate dehydrogenase [NAD(+)], cytoplasmic (GPD1)
2. Octanoyl-CoA + Glycerol 3-phosphate => Coenzyme A + LysoPA(8:0/0:0); catalyst: Glycerol-3-phosphate acyltransferase (GPAM)
3. LysoPA(8:0/0:0) + Octanoyl-CoA => Coenzyme A + PA(8:0/8:0); catalyst: 1-Acyl-sn-glycerol-3-phosphate acyltransferase epsilon

## Proteins
Glycerol-3-phosphate dehydrogenase [NAD(+)], cytoplasmic (GPD1, P21695); 1-Acyl-sn-glycerol-3-phosphate acyltransferase epsilon (AGPAT5, Q9NUQ2); Phosphatidate cytidylyltransferase 2 (CDS2, O95674); CDP-diacylglycerol--glycerol-3-phosphate 3-phosphatidyltransferase, mitochondrial (PGS1, Q32NB8); Phosphatidylglycerophosphatase and protein-tyrosine phosphatase 1 (PTPMT1, Q8WUK0); Cardiolipin synthase (CRLS1, Q9UJA2); Glycerol-3-phosphate acyltransferase

## Genes in the diagram
GPAM

## Metabolites
CDP-DG(i-13:0/i-21:0); Coenzyme A; Cytidine monophosphate; Cytidine triphosphate; Dihydroxyacetone phosphate; Glycerol 3-phosphate; Hydrogen Ion; LysoPA(8:0/0:0); NAD; NADH; Octanoyl-CoA; PA(8:0/8:0); PG(16:0/16:0); Phosphate; Pyrophosphate; Water

## References
PMID 16678169, PMID 21173190, PMID 22409430, PMID 18238778, PMID 16460752, PMID 24549054, PMID 7772607, PMID 14702039, PMID 17974005